One subsystem of AGORA2 Salmonella enterica subsp enterica serovar Typhi str CR0044, a genome-scale metabolic model of Salmonella enterica subsp enterica serovar Typhi str CR0044, version 2.01: 21 reactions and 20 genes.

reaction | equation | compartment | EC | gene rule | PMID
S-Adenosyl-L-methionine:zymosterol C-methyltransferase | S-Adenosyl-L-methionine + zymosterol ⇌ S-Adenosyl-L-homocysteine + Fecosterol + H+ | cytosol | - | Y3Y_RS0108165 or WP_000816222.1 | -
S-Adenosyl-L-methionine: Cycloartenol Methyltransferase | S-Adenosyl-L-methionine + Cycloartenol ⇌ 24-Methylenecycloartanol + S-Adenosyl-L-homocysteine + H+ | cytosol | - | Y3Y_RS0108165 or WP_000816222.1 | -
S-Adenosyl-L-methionine:cytochrome-c-L-lysine N6-methyltransferase | Protein N6,N6-dimethyl-L-lysine + S-Adenosyl-L-methionine ⇌ Protein N6,N6,N6-trimethyl-L-lysine + S-Adenosyl-L-homocysteine | cytosol | - | Y3Y_RS0112560 | -
S-Adenosyl-L-methionine:calmodulin-L-lysine N6-methyltransferase | S-Adenosyl-L-methionine + Calmodulin L-lysine ⇌ S-Adenosyl-L-homocysteine + Calmodulin N6-methyl-L-lysine + H+ | cytosol | - | Y3Y_RS0112560 | -
S-adenosyl-L-methionine:16-methoxy-2,3-dihydro-3-hydroxytabersonine N-methyltransferase | 16-Methoxy-2,3-dihydro-3-hydroxytabersonine + S-Adenosyl-L-methionine ⇌ S-Adenosyl-L-homocysteine + Deacetoxyvindoline + H+ | cytosol | - | WP_000043003.1 or Y3Y_RS0106805 | -
S-Adenosyl-L-methionine:5,7,4-trihydroxyflavone 4-O-methyltransferase | S-Adenosyl-L-methionine + Apigenin ⇌ Acacetin + S-Adenosyl-L-homocysteine + H+ | cytosol | - | WP_000098879.1 or Y3Y_RS0104890 | -
hydroxycinnamoyl-CoA:anthocyanidin 3,5-diglucoside 5-O-glucoside-6-O-hydroxycinnamoyltransferase | Caffeoyl-CoA + Pelargonidin 3,5-di-beta-D-glucoside ⇌ CoA + H+ + Pelargonidin 3-glucoside 5-caffeoylglucoside | cytosol | - | Y3Y_RS0110545 | -
hydroxycinnamoyl-CoA:anthocyanidin 3,5-diglucoside 5-O-glucoside-6-O-hydroxycinnamoyltransferase | Caffeoyl-CoA + Delphinidin 3,5-diglucoside ⇌ CoA + Delphinidin 3-glucoside 5-caffoyl-glucoside + H+ | cytosol | - | Y3Y_RS0110545 | -
hydroxycinnamoyl-CoA:anthocyanidin 3,5-diglucoside 5-O-glucoside-6-O-hydroxycinnamoyltransferase | 4-coumaroyl-CoA(4-) + Pelargonidin 3,5-di-beta-D-glucoside ⇌ Pelargonidin 3-O-beta-D-glucoside 5-O-(6-coumaroyl-beta-D-glucoside) + CoA | cytosol | - | Y3Y_RS0110545 | -
hydroxycinnamoyl-CoA:anthocyanidin 3,5-diglucoside 5-O-glucoside-6-O-hydroxycinnamoyltransferase | 4-coumaroyl-CoA(4-) + Delphinidin 3,5-diglucoside ⇌ Delphinidin 3-O-beta-D-glucoside 5-O-(6-coumaroyl-beta-D-glucoside) + CoA | cytosol | - | Y3Y_RS0110545 | -
hydroxycinnamoyl-CoA:anthocyanidin 3,5-diglucoside 5-O-glucoside-6-O-hydroxycinnamoyltransferase | Caffeoyl-CoA + Cyanin ⇌ Cyanidin 3-glucoside 5-caffeoylglucoside + CoA + H+ | cytosol | - | Y3Y_RS0110545 | -
hydroxycinnamoyl-CoA:anthocyanidin 3,5-diglucoside 5-O-glucoside-6-O-hydroxycinnamoyltransferase | 4-coumaroyl-CoA(4-) + Cyanin ⇌ Cyanidin 3-O-beta-D-glucoside 5-O-(6-coumaroyl-beta-D-glucoside) + CoA | cytosol | - | Y3Y_RS0110545 | -
Kievitone-hydrate hydro-lyase | Kievitone hydrate ⇌ H2O + Kievitone | cytosol | - | Y3Y_RS0114365 | -
4-Methylumbelliferyl-acetate acylhydrolase | 4-Methylumbelliferyl acetate + H2O ⇌ Acetate + H+ + Hymecromone | cytosol | - | WP_000801788.1 or Y3Y_RS0111390 | -
Malonyl-CoA:anthranilate N-malonyltransferase | anthranilate + Malonyl-CoA ⇌ CoA + N-Malonylanthranilate | cytosol | - | Y3Y_RS0111635 or WP_001186669.1 | -
(R)-mandelate:NAD+ 2-oxidoreductase | NAD+ + (R)-Mandelate ⇌ Benzoylformate + H+ + NADH | cytosol | - | WP_000799940.1 or WP_001289141.1 or Y3Y_RS0118265 | -
quercetin:oxygen 2,3-oxidoreductase (decyclizing) | O2 + Quercetin ⇌ 2-Protocatechoylphloroglucinolcarboxylate + carbon monoxide | cytosol | - | WP_000639789.1 or WP_000809962.1 | -
(R)-(+)-Citronellal:NAD+ Oxidoreductase | H2O + NAD+ + (R)-(+)-Citronellal ⇌ Citronellate + 2 H+ + NADH | cytosol | - | WP_001289141.1 or WP_000799940.1 or Y3Y_RS0118265 | -
(S)-(-)-Citronellal:NAD+ Oxidoreductase | H2O + NAD+ + (S)-3,7-Dimethyloct-6-enal ⇌ Citronellate + 2 H+ + NADH | cytosol | - | WP_001289141.1 or WP_000799940.1 or Y3Y_RS0118265 | -
violaxanthin-neoxanthin isomerase (epoxide-opening) | Violaxanthin ⇌ Neoxanthin | cytosol | - | Y3Y_RS0123105 or Y3Y_RS0119830 | -
violaxanthin-neoxanthin isomerase (epoxide-opening) | 9-cis-Neoxanthin ⇌ 9-cis-Violaxanthin | cytosol | - | Y3Y_RS0123105 or Y3Y_RS0119830 | -

Genes: Y3Y_RS0108165, WP_000816222.1, Y3Y_RS0112560, Y3Y_RS0110545, Y3Y_RS0114365, WP_000801788.1, Y3Y_RS0111390, Y3Y_RS0111635, WP_001186669.1, WP_000043003.1, Y3Y_RS0106805, WP_000799940.1, WP_001289141.1, Y3Y_RS0118265, WP_000639789.1, WP_000809962.1, WP_000098879.1, Y3Y_RS0104890, Y3Y_RS0123105, Y3Y_RS0119830

Subsystem: Flavonoid, isoflavonoid, and polyphenol metabolism